Biosynthesis of secondary metabolites - Sphingomonas sp. NIBR02145 (part 2 of 2)
KEGG pathway spnb01110
Organism: Sphingomonas sp. NIBR02145 (Prokaryotes > Bacteria > Alphaproteobacteria > Sphingomonas)
Derived from the reference map by orthology, which does not show that the pathway is active here.
Only part of this genome's gene assignments is listed here.

Further reactions:
Acetaldehyde <=> Acetate. Acetaldehyde + NAD+ + H2O <=> Acetate + NADH + H+ (R00710, EC 1.2.1.3). Catalysed by aldehyde dehydrogenase (NAD+): O3305_11040.
Acetate <=> Acetyl-CoA. ATP + Acetate + CoA <=> AMP + Diphosphate + Acetyl-CoA (R00235, EC 6.2.1.1). Catalysed by acetyl-CoA synthetase: acs (O3305_18030).
cis-beta-D-Glucosyl-2-hydroxycinnamate <=> cis-2-Hydroxycinnamate. cis-beta-D-Glucosyl-2-hydroxycinnamate + H2O <=> cis-2-Hydroxycinnamate + D-Glucose (R04998, EC 3.2.1.21). Catalysed by beta-glucosidase: O3305_06195, O3305_08130, O3305_14615.
Acetaldehyde <=> Acetate. Acetaldehyde + NADP+ + H2O <=> Acetate + NADPH + H+ (R00711, EC 1.2.1.-). Catalysed by aldehyde dehydrogenase: O3305_08645.
Malonyl-CoA <=> Dodecanoyl-[acyl-carrier protein]. Malonyl-CoA + Acetyl-CoA <=> Dodecanoyl-[acyl-carrier protein] (R11671). Catalysed by 3-oxoacyl-[acyl-carrier protein] reductase: O3305_02270, O3305_17950; enoyl-[acyl-carrier protein] reductase I: fabI (O3305_16530); [acyl-carrier-protein] S-malonyltransferase: fabD.
4-Hydroxybenzoyl-CoA <=> 4-Hydroxybenzoate. 4-Hydroxybenzoyl-CoA + H2O <=> 4-Hydroxybenzoate + CoA (R01301, EC 3.1.2.23). Catalysed by 4-hydroxybenzoyl-CoA thioesterase: O3305_06385.
L-Aspartate <=> Oxaloacetate. L-Aspartate + 2-Oxoglutarate <=> Oxaloacetate + L-Glutamate (R00355, EC 2.6.1.1). Catalysed by aspartate aminotransferase: O3305_06355, O3305_15580.
Oxaloacetate <=> Phosphoenolpyruvate. ATP + Oxaloacetate <=> ADP + Phosphoenolpyruvate + CO2 (R00341, EC 4.1.1.49). Catalysed by phosphoenolpyruvate carboxykinase (ATP): O3305_03705.
Pyruvate <=> Phosphoenolpyruvate. ATP + Pyruvate <=> ADP + Phosphoenolpyruvate (R00200, EC 2.7.1.40). Catalysed by pyruvate kinase: pyk (O3305_13415).
Pyruvate <=> Acetyl-CoA. Pyruvate + CoA + NAD+ <=> Acetyl-CoA + CO2 + NADH + H+ (R00209, EC 1.2.1.104). Catalysed by pyruvate dehydrogenase E1 component subunit alpha: pdhA (O3305_04340); dihydrolipoyl dehydrogenase: lpdA.
Pyruvate <=> Acetyl-CoA. 2 Reduced ferredoxin + Acetyl-CoA + CO2 + 2 H+ <=> 2 Oxidized ferredoxin + Pyruvate + CoA (R01196, EC 1.2.7.11). Catalysed by 2-oxoglutarate/2-oxoacid ferredoxin oxidoreductase subunit alpha: O3305_04575; 2-oxoglutarate/2-oxoacid ferredoxin oxidoreductase subunit beta: O3305_04585.
Sinapyl alcohol <=> Syringyl lignin (R03919, EC 1.11.1.21). Catalysed by catalase-peroxidase: katG (O3305_18925).
Dopamine <=> 3,4-Dihydroxyphenylacetaldehyde. Dopamine + H2O + Oxygen <=> 3,4-Dihydroxyphenylacetaldehyde + Ammonia + Hydrogen peroxide (R04300, EC 1.4.3.4). Catalysed by monoamine oxidase: O3305_02370.
L-Tyrosine <=> 3-(4-Hydroxyphenyl)pyruvate. L-Tyrosine + 2-Oxoglutarate <=> 3-(4-Hydroxyphenyl)pyruvate + L-Glutamate (R00734, EC 2.6.1.1, 2.6.1.57). Catalysed by aspartate aminotransferase: O3305_06355, O3305_15580; aromatic-amino-acid transaminase: O3305_10210.
Coniferyl alcohol <=> Guaiacyl lignin (R02596, EC 1.11.1.21). Catalysed by catalase-peroxidase: katG.
4-Coumaryl alcohol <=> p-Hydroxyphenyl lignin (R04007, EC 1.11.1.21). Catalysed by catalase-peroxidase: katG.
Dimethylallyl diphosphate <=> tRNA containing 6-isopentenyladenosine. Dimethylallyl diphosphate + tRNA adenine <=> Diphosphate + tRNA containing 6-isopentenyladenosine (R01122, EC 2.5.1.75). Catalysed by tRNA dimethylallyltransferase: miaA (O3305_01070).
Dimethylallyl diphosphate <=> 1-Hydroxy-2-methyl-2-butenyl 4-diphosphate. Dimethylallyl diphosphate + 2 Oxidized ferredoxin + H2O <=> 1-Hydroxy-2-methyl-2-butenyl 4-diphosphate + 2 Reduced ferredoxin + 2 H+ (R08210, EC 1.17.7.4). Catalysed by 4-hydroxy-3-methylbut-2-en-1-yl diphosphate reductase: ispH.
Menaquinone <=> Menaquinol. Menaquinone + H+ + NADH <=> Menaquinol + NAD+ (R02964, EC 1.6.5.2). Catalysed by NAD(P)H dehydrogenase (quinone): wrbA (O3305_21765).
Phylloquinol <=> Phylloquinone. Phylloquinone + NADH + H+ <=> Phylloquinol + NAD+ (R03816, EC 1.6.5.2). Catalysed by NAD(P)H dehydrogenase (quinone): wrbA.
2-Oxoglutarate <=> Succinyl-CoA. 2 Reduced ferredoxin + Succinyl-CoA + CO2 + 2 H+ <=> 2 Oxidized ferredoxin + 2-Oxoglutarate + CoA (R01197, EC 1.2.7.11, 1.2.7.3). Catalysed by 2-oxoglutarate/2-oxoacid ferredoxin oxidoreductase subunit alpha: O3305_04575; 2-oxoglutarate/2-oxoacid ferredoxin oxidoreductase subunit beta: O3305_04585.
2-Oxoglutarate <=> Succinyl-CoA. 2-Oxoglutarate + CoA + NAD+ <=> Succinyl-CoA + CO2 + NADH + H+ (R08549, EC 1.2.1.105). Catalysed by dihydrolipoyl dehydrogenase: lpdA; 2-oxoglutarate dehydrogenase E2 component (dihydrolipoamide succinyltransferase): odhB (O3305_17855).
L-Glutamate <=> 2-Oxoglutarate. 2 L-Glutamate + NADP+ <=> L-Glutamine + 2-Oxoglutarate + NADPH + H+ (R00114, EC 1.4.1.13). Catalysed by glutamate synthase (NADPH) large chain: gltB (O3305_16150).
L-Glutamate <=> L-Glutamyl 5-phosphate. ATP + L-Glutamate <=> ADP + L-Glutamyl 5-phosphate (R00239, EC 2.7.2.11). Catalysed by glutamate 5-kinase: proB (O3305_07530).
N-Acetyl-L-glutamate <=> N-Acetyl-L-glutamate 5-phosphate. ATP + N-Acetyl-L-glutamate <=> ADP + N-Acetyl-L-glutamate 5-phosphate (R02649, EC 2.7.2.8). Catalysed by acetylglutamate kinase: argB (O3305_13785).
Uroporphyrinogen I <=> Coproporphyrinogen I. Uroporphyrinogen I <=> Coproporphyrinogen I + 4 CO2 (R04972, EC 4.1.1.37). Catalysed by uroporphyrinogen decarboxylase: hemE.
3-Phospho-D-glycerate <=> 3-Phospho-D-glyceroyl phosphate. ATP + 3-Phospho-D-glycerate <=> ADP + 3-Phospho-D-glyceroyl phosphate (R01512, EC 2.7.2.3). Catalysed by phosphoglycerate kinase: O3305_04040.
3-Phospho-D-glycerate <=> 3-Phosphonooxypyruvate. 3-Phospho-D-glycerate + NAD+ <=> 3-Phosphonooxypyruvate + NADH + H+ (R01513, EC 1.1.1.95). Catalysed by D-3-phosphoglycerate dehydrogenase / 2-oxoglutarate reductase: serA (O3305_16995).
L-Serine <=> Pyruvate. L-Serine <=> Pyruvate + Ammonia (R00220, EC 4.3.1.17). Catalysed by L-serine dehydratase: O3305_04940.
L-Serine <=> O-Phospho-L-serine. O-Phospho-L-serine + H2O <=> L-Serine + Orthophosphate (R00582, EC 3.1.3.3). Catalysed by phosphoserine phosphatase: serB (O3305_01075).
O-Phospho-L-serine <=> 3-Phosphonooxypyruvate. O-Phospho-L-serine + 2-Oxoglutarate <=> 3-Phosphonooxypyruvate + L-Glutamate (R04173, EC 2.6.1.52). Catalysed by phosphoserine aminotransferase: O3305_16990.
L-Cystathionine <=> L-Homocysteine. L-Cystathionine + H2O <=> L-Homocysteine + Ammonia + Pyruvate (R01286, EC 4.4.1.13). Catalysed by cysteine-S-conjugate beta-lyase: metC (O3305_17595).
L-Homocysteine <=> L-Methionine. 5-Methyltetrahydrofolate + L-Homocysteine <=> Tetrahydrofolate + L-Methionine (R00946, EC 2.1.1.13). Catalysed by 5-methyltetrahydrofolate--homocysteine methyltransferase: metH (O3305_12855), O3305_12860.
2-(2'-Methylthio)ethylmalic acid <=> 3-(2'-Methylthio)ethylmalic acid (R08620, EC 4.2.1.170). Catalysed by 3-isopropylmalate/(R)-2-methylmalate dehydratase large subunit: leuC.
2-Oxo-5-methylthiopentanoic acid <=> Homomethionine. 2-Oxo-5-methylthiopentanoic acid + L-Amino acid <=> Homomethionine + 2-Oxo acid (R08622, EC 2.6.1.-). Catalysed by branched-chain amino acid aminotransferase: O3305_10680.
L-Homocysteine <=> L-Methionine. 5-Methyltetrahydropteroyltri-L-glutamate + L-Homocysteine <=> Tetrahydropteroyltri-L-glutamate + L-Methionine (R04405, EC 2.1.1.14). Catalysed by 5-methyltetrahydropteroyltriglutamate--homocysteine methyltransferase: metE (O3305_02090).
2-Phospho-D-glycerate <=> Phosphoenolpyruvate. 2-Phospho-D-glycerate <=> Phosphoenolpyruvate + H2O (R00658, EC 4.2.1.11). Catalysed by enolase 1/2/3: eno (O3305_04320).
2-Phospho-D-glycerate <=> 3-Phospho-D-glycerate (R01518, EC 5.4.2.11). Catalysed by 2,3-bisphosphoglycerate-dependent phosphoglycerate mutase: gpmA (O3305_13460).
Ammonia <=> L-Glutamine. L-Glutamine + H2O <=> L-Glutamate + Ammonia (R00256, EC 3.5.1.2, 6.3.5.5). Catalysed by carbamoyl-phosphate synthase large subunit: carB; carbamoyl-phosphate synthase small subunit: carA; phosphoribosylformylglycinamidine synthase subunit PurQ / glutaminase: purQ (O3305_05935).
L-Proline <=> (S)-1-Pyrroline-5-carboxylate. L-Proline + Quinone <=> (S)-1-Pyrroline-5-carboxylate + Hydroquinone (R01253, EC 1.5.5.2). Catalysed by RHH-type transcriptional regulator, proline utilization regulon repressor / proline dehydrogenase / delta 1-pyrroline-5-carboxylate dehydrogenase: putA (O3305_16115).
ATP + Glycerol <=> ADP + sn-Glycerol 3-phosphate (R00847, EC 2.7.1.30). Catalysed by glycerol kinase: O3305_03990, O3305_08155.
Links 1-Acylglycerol and Glycerol. 1-Acylglycerol + H2O <=> Glycerol + Fatty acid (R01351, EC 3.1.1.23). Catalysed by acylglycerol lipase: O3305_05955.
Links D-Glyceraldehyde and D-Glycerate. D-Glyceraldehyde + NAD+ + H2O <=> D-Glycerate + NADH + H+ (R01752, EC 1.2.1.3). Catalysed by aldehyde dehydrogenase (NAD+): O3305_11040.
Phosphatidate <=> 1-Acyl-sn-glycerol 3-phosphate. Phosphatidate + CoA <=> 1-Acyl-sn-glycerol 3-phosphate + Acyl-CoA (R02241, EC 2.3.1.51). Catalysed by 1-acyl-sn-glycerol-3-phosphate acyltransferase: O3305_15760.
Phosphatidylcholine <=> 1,2-Diacyl-sn-glycerol. Phosphatidylcholine + H2O <=> 1,2-Diacyl-sn-glycerol + Choline phosphate (R01312, EC 3.1.4.3). Catalysed by phospholipase C: O3305_08085.
Phosphatidylethanolamine <=> 1,2-Diacyl-sn-glycerol. Phosphatidylethanolamine + H2O <=> 1,2-Diacyl-sn-glycerol + Ethanolamine phosphate (R02052, EC 3.1.4.3). Catalysed by phospholipase C: O3305_08085.
ADP <=> ATP. ATP + NDP <=> ADP + Nucleoside triphosphate (R00331, EC 2.7.4.6). Catalysed by nucleoside-diphosphate kinase: ndk (O3305_03825).
N-Acetyl-L-glutamate 5-semialdehyde <=> N-Acetyl-L-glutamate 5-phosphate. N-Acetyl-L-glutamate 5-semialdehyde + Orthophosphate + NADP+ <=> N-Acetyl-L-glutamate 5-phosphate + NADPH + H+ (R03443, EC 1.2.1.38). Catalysed by N-acetyl-gamma-glutamyl-phosphate reductase: argC (O3305_02950).
L-Ornithine <=> Putrescine. L-Ornithine <=> Putrescine + CO2 (R00670, EC 4.1.1.17). Catalysed by ornithine decarboxylase: O3305_01600.
S-Adenosylmethioninamine + Putrescine <=> Spermidine. S-Adenosylmethioninamine + Putrescine <=> 5'-Methylthioadenosine + Spermidine (R01920, EC 2.5.1.16). Catalysed by spermidine synthase: O3305_18395.
sn-Glycerol 3-phosphate <=> Glycerone phosphate. sn-Glycerol 3-phosphate + NAD+ <=> Glycerone phosphate + NADH + H+ (R00842, EC 1.1.1.94). Catalysed by glycerol-3-phosphate dehydrogenase (NAD(P)+): O3305_15155.
sn-Glycerol 3-phosphate <=> Glycerone phosphate. sn-Glycerol 3-phosphate + NADP+ <=> Glycerone phosphate + NADPH + H+ (R00844, EC 1.1.1.94). Catalysed by glycerol-3-phosphate dehydrogenase (NAD(P)+): O3305_15155.
sn-Glycerol 3-phosphate <=> Glycerone phosphate. sn-Glycerol 3-phosphate + FAD <=> Glycerone phosphate + FADH2 (R00848, EC 1.1.5.3). Catalysed by glycerol-3-phosphate dehydrogenase: glpD (O3305_11195).
sn-Glycerol 3-phosphate <=> 1-Acyl-sn-glycerol 3-phosphate. Acyl phosphate + sn-Glycerol 3-phosphate <=> 1-Acyl-sn-glycerol 3-phosphate + Orthophosphate (R12241, EC 2.3.1.275). Catalysed by acyl phosphate:glycerol-3-phosphate acyltransferase: plsY (O3305_18775).
D-Ribulose 5-phosphate <=> D-Xylulose 5-phosphate (R01529, EC 5.1.3.1). Catalysed by ribulose-phosphate 3-epimerase: rpe (O3305_15135).
2-Polyprenyl-6-methoxyphenol <=> 2-Polyprenyl-6-methoxy-1,4-benzoquinone. 2-Polyprenyl-6-methoxyphenol + Oxygen <=> 2-Polyprenyl-6-methoxy-1,4-benzoquinone + H2O (R08773, EC 1.14.13.-). Catalysed by 2-octaprenyl-6-methoxyphenol hydroxylase: O3305_15240.
D-Fructose 1,6-bisphosphate <=> Glycerone phosphate + D-Glyceraldehyde 3-phosphate (R01068, EC 4.1.2.13). Catalysed by fructose-bisphosphate aldolase, class I: O3305_04050.
D-Glyceraldehyde 3-phosphate <=> Glycerone phosphate (R01015, EC 5.3.1.1). Catalysed by triosephosphate isomerase (TIM): tpiA (O3305_02435).
D-Glyceraldehyde 3-phosphate <=> 3-Phospho-D-glyceroyl phosphate. D-Glyceraldehyde 3-phosphate + Orthophosphate + NAD+ <=> 3-Phospho-D-glyceroyl phosphate + NADH + H+ (R01061, EC 1.2.1.12). Catalysed by glyceraldehyde 3-phosphate dehydrogenase (phosphorylating): gap (O3305_04035).
D-Glyceraldehyde 3-phosphate + D-Fructose 6-phosphate <=> D-Erythrose 4-phosphate + D-Xylulose 5-phosphate. D-Fructose 6-phosphate + D-Glyceraldehyde 3-phosphate <=> D-Erythrose 4-phosphate + D-Xylulose 5-phosphate (R01067, EC 2.2.1.1). Catalysed by transketolase: O3305_08205.
D-Glyceraldehyde 3-phosphate + Sedoheptulose 7-phosphate <=> D-Xylulose 5-phosphate + D-Ribose 5-phosphate. Sedoheptulose 7-phosphate + D-Glyceraldehyde 3-phosphate <=> D-Ribose 5-phosphate + D-Xylulose 5-phosphate (R01641, EC 2.2.1.1). Catalysed by transketolase: O3305_08205.
D-Ribose 5-phosphate <=> D-Ribulose 5-phosphate (R01056, EC 5.3.1.6). Catalysed by ribose 5-phosphate isomerase B: rpiB (O3305_18850).
D-Glyceraldehyde 3-phosphate + Sedoheptulose 7-phosphate <=> D-Erythrose 4-phosphate + D-Fructose 6-phosphate. Sedoheptulose 7-phosphate + D-Glyceraldehyde 3-phosphate <=> D-Erythrose 4-phosphate + D-Fructose 6-phosphate (R08575, EC 2.2.1.2). Catalysed by transaldolase: fsa (O3305_12655).
D-Fructose 6-phosphate <=> D-Fructose 1,6-bisphosphate. D-Fructose 1,6-bisphosphate + H2O <=> D-Fructose 6-phosphate + Orthophosphate (R00762, EC 3.1.3.11). Catalysed by fructose-1,6-bisphosphatase II / sedoheptulose-1,7-bisphosphatase: glpX (O3305_17285).
2-Oxoadipate <=> Glutaryl-CoA. 2-Oxoadipate + CoA + NAD+ <=> Glutaryl-CoA + CO2 + NADH + H+ (R01933, EC 1.2.1.-). Catalysed by dihydrolipoyl dehydrogenase: lpdA; 2-oxoglutarate dehydrogenase E2 component (dihydrolipoamide succinyltransferase): odhB.
Cephalosporin C <=> (7R)-7-(5-Carboxy-5-oxopentanoyl)aminocephalosporinate. Cephalosporin C + H2O + Oxygen <=> (7R)-7-(5-Carboxy-5-oxopentanoyl)aminocephalosporinate + Ammonia + Hydrogen peroxide (R07400, EC 1.4.3.3). Catalysed by D-amino-acid oxidase: O3305_12210.
Indole <=> L-Tryptophan. L-Serine + Indole <=> L-Tryptophan + H2O (R00674, EC 4.2.1.20). Catalysed by tryptophan synthase alpha chain: trpA; tryptophan synthase beta chain: trpB.
S-Adenosyl-L-methionine <=> S-Adenosylmethioninamine. S-Adenosyl-L-methionine + H+ <=> S-Adenosylmethioninamine + CO2 (R00178, EC 4.1.1.50). Catalysed by S-adenosylmethionine decarboxylase: speD (O3305_18405).
Propanoyl-CoA <=> (S)-Methylmalonyl-CoA. ATP + Propanoyl-CoA + HCO3- <=> ADP + Orthophosphate + (S)-Methylmalonyl-CoA (R01859, EC 6.4.1.3). Catalysed by propionyl-CoA carboxylase beta subunit: O3305_03170.
Isocitrate <=> Oxalosuccinate. Isocitrate + NADP+ <=> Oxalosuccinate + NADPH + H+ (R01899, EC 1.1.1.42). Catalysed by isocitrate dehydrogenase: O3305_05250.
Oxalosuccinate <=> 2-Oxoglutarate. Oxalosuccinate <=> 2-Oxoglutarate + CO2 (R00268, EC 1.1.1.42). Catalysed by isocitrate dehydrogenase: O3305_05250.
(S)-Malate <=> Fumarate. (S)-Malate <=> Fumarate + H2O (R01082, EC 4.2.1.2). Catalysed by fumarate hydratase, class II: fumC (O3305_21240).
alpha-D-Glucose 6-phosphate <=> beta-D-Glucose 6-phosphate (R02739, EC 5.3.1.9). Catalysed by glucose-6-phosphate isomerase: pgi (O3305_16450).
beta-D-Glucose 6-phosphate <=> D-Glucono-1,5-lactone 6-phosphate. beta-D-Glucose 6-phosphate + NADP+ <=> D-Glucono-1,5-lactone 6-phosphate + NADPH + H+ (R02736, EC 1.1.1.363, 1.1.1.49). Catalysed by glucose-6-phosphate 1-dehydrogenase: zwf (O3305_02945).
D-Glucono-1,5-lactone 6-phosphate <=> 6-Phospho-D-gluconate. D-Glucono-1,5-lactone 6-phosphate + H2O <=> 6-Phospho-D-gluconate (R02035, EC 3.1.1.31). Catalysed by 6-phosphogluconolactonase: pgl (O3305_02940).
beta-D-Glucose 6-phosphate <=> D-Glucono-1,5-lactone 6-phosphate. beta-D-Glucose 6-phosphate + NAD+ <=> D-Glucono-1,5-lactone 6-phosphate + NADH + H+ (R10907, EC 1.1.1.363). Catalysed by glucose-6-phosphate 1-dehydrogenase: zwf.
alpha-D-Glucose 6-phosphate <=> beta-D-Fructose 6-phosphate (R02740, EC 5.3.1.9). Catalysed by glucose-6-phosphate isomerase: pgi.
alpha-D-Glucose 6-phosphate <=> D-Fructose 6-phosphate (R13199, EC 5.3.1.9). Catalysed by glucose-6-phosphate isomerase: pgi.
D-Glucose 6-phosphate <=> D-Glucose. ATP + D-Glucose <=> ADP + D-Glucose 6-phosphate (R00299, EC 2.7.1.2). Catalysed by glucokinase: glk (O3305_02930), O3305_11135.
D-Glucono-1,5-lactone <=> D-Gluconic acid. D-Glucono-1,5-lactone + H2O <=> D-Gluconic acid (R01519, EC 3.1.1.17). Catalysed by gluconolactonase: O3305_21115.
D-Gluconic acid <=> 6-Phospho-D-gluconate. ATP + D-Gluconic acid <=> ADP + 6-Phospho-D-gluconate (R01737, EC 2.7.1.12). Catalysed by gluconokinase: O3305_08465.
D-Glucose 6-phosphate <=> D-Fructose 6-phosphate (R00771, EC 5.3.1.9). Catalysed by glucose-6-phosphate isomerase: pgi.
1D-myo-Inositol 3-phosphate <=> myo-Inositol. 1D-myo-Inositol 3-phosphate + H2O <=> myo-Inositol + Orthophosphate (R01187, EC 3.1.3.25). Catalysed by myo-inositol-1(or 4)-monophosphatase: O3305_04095, O3305_13205.
L-Homoserine <=> O-Succinyl-L-homoserine. Succinyl-CoA + L-Homoserine <=> CoA + O-Succinyl-L-homoserine (R01777, EC 2.3.1.46). Catalysed by homoserine O-acetyltransferase/O-succinyltransferase: O3305_15740.
Succinate <=> Succinyl-CoA. ATP + Succinate + CoA <=> ADP + Orthophosphate + Succinyl-CoA (R00405, EC 6.2.1.5). Catalysed by succinyl-CoA synthetase alpha subunit: sucD (O3305_17865); succinyl-CoA synthetase beta subunit: sucC (O3305_15470).
Succinate <=> Fumarate. Quinone + Succinate <=> Hydroquinone + Fumarate (R02164, EC 1.3.5.1). Catalysed by succinate dehydrogenase flavoprotein subunit: sdhA (O3305_17925); succinate dehydrogenase cytochrome b subunit: sdhC (O3305_17935); succinate dehydrogenase membrane anchor subunit: sdhD (O3305_17930).
Penicillin <=> 6-Aminopenicillanate. Penicillin + H2O <=> Carboxylate + 6-Aminopenicillanate (R02170, EC 3.5.1.11). Catalysed by penicillin G amidase: O3305_10765.
Fe-coproporphyrin III <=> Coproporphyrin III. Fe-coproporphyrin III + 2 H+ <=> Coproporphyrin III + Fe2+ (R11329, EC 4.99.1.9). Catalysed by protoporphyrin/coproporphyrin ferrochelatase: hemH.
Aminofructose 6-phosphate <=> Iminoerythrose 4-phosphate. Aminofructose 6-phosphate + D-Ribose 5-phosphate <=> Iminoerythrose 4-phosphate + Sedoheptulose 7-phosphate (R06590, EC 2.2.1.1). Catalysed by transketolase: O3305_08205.
AMP <=> ADP. ATP + AMP <=> 2 ADP (R00127, EC 2.7.4.3). Catalysed by adenylate kinase: O3305_22015.
IMP <=> 1-(5'-Phosphoribosyl)-5-formamido-4-imidazolecarboxamide. IMP + H2O <=> 1-(5'-Phosphoribosyl)-5-formamido-4-imidazolecarboxamide (R01127, EC 3.5.4.10). Catalysed by phosphoribosylaminoimidazolecarboxamide formyltransferase / IMP cyclohydrolase: purH (O3305_15120).
IMP <=> Xanthosine 5'-phosphate. IMP + NAD+ + H2O <=> Xanthosine 5'-phosphate + NADH + H+ (R01130, EC 1.1.1.205). Catalysed by IMP dehydrogenase: guaB (O3305_03760).
L-Asparagine <=> L-Aspartate. L-Asparagine + H2O <=> L-Aspartate + Ammonia (R00485, EC 3.5.1.1). Catalysed by L-asparaginase: O3305_09700; L-asparaginase / beta-aspartyl-peptidase: O3305_07175.
Sulfate <=> Adenylyl sulfate. ATP + Sulfate <=> Diphosphate + Adenylyl sulfate (R00529, EC 2.7.7.4). Catalysed by bifunctional enzyme CysN/CysC: cysN (O3305_22805); sulfate adenylyltransferase subunit 2: cysD (O3305_22810).
Ethanol <=> Acetaldehyde. Ethanol + NADP+ <=> Acetaldehyde + NADPH + H+ (R00746, EC 1.1.1.2). Catalysed by alcohol dehydrogenase (NADP+): O3305_16800.
Ethanol <=> Acetaldehyde. Ethanol + NAD+ <=> Acetaldehyde + NADH + H+ (R00754, EC 1.1.1.1). Catalysed by alcohol dehydrogenase, propanol-preferring: adhP (O3305_08650).
5-Phosphoribosylamine <=> 5-Phospho-alpha-D-ribose 1-diphosphate. 5-Phosphoribosylamine + Diphosphate + L-Glutamate <=> L-Glutamine + 5-Phospho-alpha-D-ribose 1-diphosphate + H2O (R01072, EC 2.4.2.14). Catalysed by amidophosphoribosyltransferase: purF (O3305_04610).
L-Leucine <=> 4-Methyl-2-oxopentanoate. L-Leucine + 2-Oxoglutarate <=> 4-Methyl-2-oxopentanoate + L-Glutamate (R01090, EC 2.6.1.42). Catalysed by branched-chain amino acid aminotransferase: O3305_10680.
alpha-D-Glucose <=> beta-D-Glucose (R01602, EC 5.1.3.3). Catalysed by aldose 1-epimerase: O3305_14085.
beta-D-Glucose <=> beta-D-Glucose 6-phosphate. ATP + beta-D-Glucose <=> ADP + beta-D-Glucose 6-phosphate (R01600, EC 2.7.1.2). Catalysed by glucokinase: glk, O3305_11135.
Apo-[acyl-carrier protein] <=> Acyl-carrier protein. CoA + Apo-[acyl-carrier protein] <=> Adenosine 3',5'-bisphosphate + Acyl-carrier protein (R01625, EC 2.7.8.7). Catalysed by holo-[acyl-carrier protein] synthase: acpS (O3305_13965).
alpha-D-Glucose <=> alpha-D-Glucose 6-phosphate. ATP + alpha-D-Glucose <=> ADP + alpha-D-Glucose 6-phosphate (R01786, EC 2.7.1.2). Catalysed by glucokinase: glk, O3305_11135.
N-Acetylornithine <=> N-Acetyl-L-glutamate 5-semialdehyde. N-Acetylornithine + 2-Oxoglutarate <=> N-Acetyl-L-glutamate 5-semialdehyde + L-Glutamate (R02283, EC 2.6.1.11). Catalysed by acetylornithine/N-succinyldiaminopimelate aminotransferase: O3305_11635.
Bilirubin beta-diglucuronide <=> D-Urobilinogen. Bilirubin beta-diglucuronide + 2 H2O + 3 Reduced acceptor <=> D-Urobilinogen + 2 D-Glucuronate + 3 Acceptor (R04979, EC 3.2.1.31). Catalysed by beta-glucuronidase: O3305_17890.
Prunasin <=> Mandelonitrile. Prunasin + H2O <=> Mandelonitrile + D-Glucose (R02558, EC 3.2.1.21). Catalysed by beta-glucosidase: O3305_06195, O3305_08130, O3305_14615.
Prunasin <=> Amygdalin. Prunasin + D-Glucose <=> Amygdalin + H2O (R02985, EC 3.2.1.21). Catalysed by beta-glucosidase: O3305_06195, O3305_08130, O3305_14615.
5-Phosphoribosylamine <=> 5'-Phosphoribosylglycinamide. ATP + 5-Phosphoribosylamine + Glycine <=> ADP + Orthophosphate + 5'-Phosphoribosylglycinamide (R04144, EC 6.3.4.13). Catalysed by phosphoribosylamine---glycine ligase: purD (O3305_13525).
5'-Phosphoribosylglycinamide <=> 5'-Phosphoribosyl-N-formylglycinamide. 10-Formyltetrahydrofolate + 5'-Phosphoribosylglycinamide <=> Tetrahydrofolate + 5'-Phosphoribosyl-N-formylglycinamide (R04325, EC 2.1.2.2). Catalysed by phosphoribosylglycinamide formyltransferase 1: purN (O3305_04885).
5'-Phosphoribosyl-N-formylglycinamide <=> 2-(Formamido)-N1-(5'-phosphoribosyl)acetamidine. ATP + 5'-Phosphoribosyl-N-formylglycinamide + L-Glutamine + H2O <=> ADP + Orthophosphate + 2-(Formamido)-N1-(5'-phosphoribosyl)acetamidine + L-Glutamate (R04463, EC 6.3.5.3). Catalysed by phosphoribosylformylglycinamidine synthase subunit PurS: purS (O3305_05930); phosphoribosylformylglycinamidine synthase subunit PurQ / glutaminase: purQ; phosphoribosylformylglycinamidine synthase subunit PurL: purL (O3305_22190).
2-(Formamido)-N1-(5'-phosphoribosyl)acetamidine <=> Aminoimidazole ribotide. ATP + 2-(Formamido)-N1-(5'-phosphoribosyl)acetamidine <=> ADP + Orthophosphate + Aminoimidazole ribotide (R04208, EC 6.3.3.1). Catalysed by phosphoribosylformylglycinamidine cyclo-ligase: purM (O3305_04890).
5-Carboxyamino-1-(5-phospho-D-ribosyl)imidazole <=> 1-(5-Phospho-D-ribosyl)-5-amino-4-imidazolecarboxylate (R07405, EC 5.4.99.18). Catalysed by 5-(carboxyamino)imidazole ribonucleotide mutase: purE (O3305_13465).
1-(5'-Phosphoribosyl)-5-amino-4-(N-succinocarboxamide)-imidazole <=> 1-(5'-Phosphoribosyl)-5-amino-4-imidazolecarboxamide. 1-(5'-Phosphoribosyl)-5-amino-4-(N-succinocarboxamide)-imidazole <=> Fumarate + 1-(5'-Phosphoribosyl)-5-amino-4-imidazolecarboxamide (R04559, EC 4.3.2.2). Catalysed by adenylosuccinate lyase: purB (O3305_11805).
1-(5'-Phosphoribosyl)-5-amino-4-imidazolecarboxamide <=> 1-(5'-Phosphoribosyl)-5-formamido-4-imidazolecarboxamide. 10-Formyltetrahydrofolate + 1-(5'-Phosphoribosyl)-5-amino-4-imidazolecarboxamide <=> Tetrahydrofolate + 1-(5'-Phosphoribosyl)-5-formamido-4-imidazolecarboxamide (R04560, EC 2.1.2.3). Catalysed by phosphoribosylaminoimidazolecarboxamide formyltransferase / IMP cyclohydrolase: purH.
2-Octaprenyl-3-methyl-5-hydroxy-6-methoxy-1,4-benzoquinone <=> Ubiquinone-8. 2-Octaprenyl-3-methyl-5-hydroxy-6-methoxy-1,4-benzoquinone + S-Adenosyl-L-methionine <=> Ubiquinone-8 + S-Adenosyl-L-homocysteine (R05614, EC 2.1.1.64). Catalysed by 2-polyprenyl-6-hydroxyphenyl methylase / 3-demethylubiquinone-9 3-methyltransferase: ubiG.
UDP-glucose <=> D-Glucose 1-phosphate. UTP + D-Glucose 1-phosphate <=> Diphosphate + UDP-glucose (R00289, EC 2.7.7.9). Catalysed by UTP--glucose-1-phosphate uridylyltransferase: galU (O3305_12045), galU (O3305_23040).
D-Fructose <=> D-Fructose 6-phosphate. ATP + D-Fructose <=> ADP + D-Fructose 6-phosphate (R00760, EC 2.7.1.4). Catalysed by fructokinase: O3305_20750.
Sucrose <=> D-Fructose. Sucrose + H2O <=> D-Fructose + D-Glucose (R00801, EC 3.2.1.20). Catalysed by alpha-glucosidase: O3305_09990, O3305_16885.
(S)-3-Methyl-2-oxopentanoic acid + Enzyme N6-(lipoyl)lysine <=> [Dihydrolipoyllysine-residue (2-methylpropanoyl)transferase] S-(2-methylbutanoyl)dihydrolipoyllysine + CO2 (R04225, EC 1.2.4.4). Catalysed by 2-oxoisovalerate dehydrogenase E1 component subunit beta: O3305_16615.
Enzyme N6-(dihydrolipoyl)lysine + NAD+ <=> Enzyme N6-(lipoyl)lysine + NADH + H+ (R07618, EC 1.8.1.4). Catalysed by dihydrolipoyl dehydrogenase: lpdA.

Other genes on the map:
ppdK (O3305_11445): pyruvate, orthophosphate dikinase [K01006; EC 2.7.9.1]
plsX (O3305_15555): phosphate acyltransferase PlsX [K03621; EC 2.3.1.274]
aguB (O3305_18455): N-carbamoylputrescine amidase [K12251; EC 3.5.1.53]

Modules complete in this genome:
Valine/isoleucine biosynthesis, pyruvate => valine / 2-oxobutanoate => isoleucine (M00019)
Cysteine biosynthesis, serine => cysteine (M00021)
Shikimate pathway, phosphoenolpyruvate + erythrose-4P => chorismate (M00022)
Tryptophan biosynthesis, chorismate => tryptophan (M00023)
Phenylalanine biosynthesis, chorismate => phenylpyruvate => phenylalanine (M00024)
Histidine biosynthesis, PRPP => histidine (M00026)
Glyoxylate cycle (M00012)
Leucine biosynthesis, 2-oxoisovalerate => 2-oxoisocaproate (M00432)
dTDP-L-Rha biosynthesis, Glc-1P => dTDP-L-Rha (M00793)
